Transport, periplasmatic in Escherichia coli AD30 (part 6 of 6)
Subsystem of AGORA2 Escherichia coli AD30, a genome-scale metabolic model of Escherichia coli AD30, version 2.01. It holds 1164 reactions.

981. Glucuronate transport in via proton symport SCH 57871 Glucuronide, periplasmatic (SCH_57871_GLCt2pp)
   proton [periplasm] + SCH 57871 Glucuronide [periplasm] -> proton [cytosol] + SCH 57871 Glucuronide [cytosol]

982. beta-glucuronidase reaction product export SCH 57871, periplasmatic (SCH_57871tepp)
   SCH 57871 [cytosol] -> SCH 57871 [periplasm]

983. SCH 57871 diffusion extracellular to periplasm (SCH_57871tex)
   SCH 57871 [extracellular space] <-> SCH 57871 [periplasm]

984. selenite diffusion extracellular to periplasm (SELNItex)
   selenite [extracellular space] <-> selenite [periplasm]

985. selenate diffusion extracellular to periplasm (SELtex)
   selenate [extracellular space] <-> selenate [periplasm]

986. D-serine diffusion extracellular to periplasm (SER_Dtex)
   D-serine [extracellular space] <-> D-serine [periplasm]

987. d_Serine transport via proton symport, periplasmatic (DSERt2rpp)
   proton [periplasm] + D-serine [periplasm] <-> proton [cytosol] + D-serine [cytosol]

988. L-serine diffusion extracellular to periplasm (SER_Ltex)
   L-serine [extracellular space] <-> L-serine [periplasm]

989. Major Facilitator (Mfs) Tcdb:2.A.18.8.1, periplasmatic (r2471pp)
   proton [periplasm] + L-serine [periplasm] -> proton [cytosol] + L-serine [cytosol]

990. Major Facilitator (Mfs) Tcdb:2.A.1.44.1, periplasmatic (r2526pp)
   L-serine [periplasm] <-> L-serine [cytosol]

991. Nw 1689 Acyl Glucuronide diffusion extracellular to periplasm (SFND_1689_GLCtex)
   Nw 1689 Acyl Glucuronide [extracellular space] <-> Nw 1689 Acyl Glucuronide [periplasm]

992. Glucuronate transport in via proton symport Nw 1689 Acyl Glucuronide, periplasmatic (SFND_1689_GLCt2pp)
   proton [periplasm] + Nw 1689 Acyl Glucuronide [periplasm] -> proton [cytosol] + Nw 1689 Acyl Glucuronide [cytosol]

993. beta-glucuronidase reaction product export Nw 1689 (N-Dealkylated Safinamide), periplasmatic (SFND_1689tepp)
   Nw 1689 (N-Dealkylated Safinamide) [cytosol] -> Nw 1689 (N-Dealkylated Safinamide) [periplasm]

994. Nw 1689 (N-Dealkylated Safinamide) diffusion extracellular to periplasm (SFND_1689tex)
   Nw 1689 (N-Dealkylated Safinamide) [extracellular space] <-> Nw 1689 (N-Dealkylated Safinamide) [periplasm]

995. Sulfathiazole Glucuronide diffusion extracellular to periplasm (SFTZ_GLCtex)
   Sulfathiazole Glucuronide [extracellular space] <-> Sulfathiazole Glucuronide [periplasm]

996. Glucuronate transport in via proton symport Sulfathiazole Glucuronide, periplasmatic (SFTZ_GLCt2pp)
   proton [periplasm] + Sulfathiazole Glucuronide [periplasm] -> proton [cytosol] + Sulfathiazole Glucuronide [cytosol]

997. beta-glucuronidase reaction product export Sulfathiazole, periplasmatic (SFTZtepp)
   Sulfathiazole [cytosol] -> Sulfathiazole [periplasm]

998. Sulfathiazole diffusion extracellular to periplasm (SFTZtex)
   Sulfathiazole [extracellular space] <-> Sulfathiazole [periplasm]

999. Siroheme diffusion extracellular to periplasm (SHEMEtex)
   Siroheme [extracellular space] <-> Siroheme [periplasm]

1000. Siroheme transport via ABC system, periplasmatic (SHEMEabcpp)
   ATP [cytosol] + Water [cytosol] + Siroheme [periplasm] -> ADP [cytosol] + proton [cytosol] + hydrogenphosphate [cytosol] + Siroheme [cytosol]

1001. simvastatin-acyl-glucuronide diffusion extracellular to periplasm (SIMVGLUCtex)
   simvastatin-acyl-glucuronide [extracellular space] <-> simvastatin-acyl-glucuronide [periplasm]

1002. Glucuronate transport in via proton symport simvastatin-acyl-glucuronide, periplasmatic (SIMVGLUCt2pp)
   proton [periplasm] + simvastatin-acyl-glucuronide [periplasm] -> proton [cytosol] + simvastatin-acyl-glucuronide [cytosol]

1003. 2-Sulfamoylacetylphenol Glucuronide diffusion extracellular to periplasm (SMAP_GLCtex)
   2-Sulfamoylacetylphenol Glucuronide [extracellular space] <-> 2-Sulfamoylacetylphenol Glucuronide [periplasm]

1004. Glucuronate transport in via proton symport 2-Sulfamoylacetylphenol Glucuronide, periplasmatic (SMAP_GLCt2pp)
   proton [periplasm] + 2-Sulfamoylacetylphenol Glucuronide [periplasm] -> proton [cytosol] + 2-Sulfamoylacetylphenol Glucuronide [cytosol]

1005. beta-glucuronidase reaction product export 2-Sulfamoylacetylphenol, periplasmatic (SMAPtepp)
   2-Sulfamoylacetylphenol [cytosol] -> 2-Sulfamoylacetylphenol [periplasm]

1006. 2-Sulfamoylacetylphenol diffusion extracellular to periplasm (SMAPtex)
   2-Sulfamoylacetylphenol [extracellular space] <-> 2-Sulfamoylacetylphenol [periplasm]

1007. beta-glucuronidase reaction product export simvastatin dihydroxy acid form, periplasmatic (SMVACIDtepp)
   simvastatin dihydroxy acid form [cytosol] -> simvastatin dihydroxy acid form [periplasm]

1008. simvastatin dihydroxy acid form diffusion extracellular to periplasm (SMVACIDtex)
   simvastatin dihydroxy acid form [extracellular space] <-> simvastatin dihydroxy acid form [periplasm]

1009. SN38 glucuronide diffusion extracellular to periplasm (SN38Gtex)
   SN38 glucuronide [extracellular space] <-> SN38 glucuronide [periplasm]

1010. Glucuronate transport in via proton symport SN38 glucuronide, periplasmatic (SN38Gt2pp)
   proton [periplasm] + SN38 glucuronide [periplasm] -> proton [cytosol] + SN38 glucuronide [cytosol]

1011. beta-glucuronidase reaction product export SN-38 (active metabolite of irinotecan), periplasmatic (SN38tepp)
   SN-38 [cytosol] -> SN-38 [periplasm]

1012. SN-38 diffusion extracellular to periplasm (SN38tex)
   SN-38 [extracellular space] <-> SN-38 [periplasm]

1013. sulfate diffusion extracellular to periplasm (SO4tex)
   sulfate [extracellular space] <-> sulfate [periplasm]

1014. sulfate transport in via proton symport, periplasmatic (SO4t2pp)
   proton [periplasm] + sulfate [periplasm] <-> proton [cytosol] + sulfate [cytosol]

1015. sulfate transport via ABC system, periplasmatic (SULabcpp), EC 3.6.3.25
   ATP [cytosol] + Water [cytosol] + sulfate [periplasm] -> ADP [cytosol] + proton [cytosol] + hydrogenphosphate [cytosol] + sulfate [cytosol]

1016. Spermidine diffusion extracellular to periplasm (SPMDtex)
   Spermidine [extracellular space] <-> Spermidine [periplasm]

1017. spermidine transport via ABC system, periplasmatic (SPMDabcpp), EC 3.6.3.31
   ATP [cytosol] + Water [cytosol] + Spermidine [periplasm] -> ADP [cytosol] + proton [cytosol] + hydrogenphosphate [cytosol] + Spermidine [cytosol]

1018. Sulfinpyrazone Glucuronide diffusion extracellular to periplasm (SPZ_GLCtex)
   Sulfinpyrazone Glucuronide [extracellular space] <-> Sulfinpyrazone Glucuronide [periplasm]

1019. Glucuronate transport in via proton symport Sulfinpyrazone Glucuronide, periplasmatic (SPZ_GLCt2pp)
   proton [periplasm] + Sulfinpyrazone Glucuronide [periplasm] -> proton [cytosol] + Sulfinpyrazone Glucuronide [cytosol]

1020. Sulfinpyrazone Sulfone Glucuronide diffusion extracellular to periplasm (SPZ_SFN_GLCtex)
   Sulfinpyrazone Sulfone Glucuronide [extracellular space] <-> Sulfinpyrazone Sulfone Glucuronide [periplasm]

1021. Glucuronate transport in via proton symport Sulfinpyrazone Sulfone Glucuronide, periplasmatic (SPZ_SFN_GLCt2pp)
   proton [periplasm] + Sulfinpyrazone Sulfone Glucuronide [periplasm] -> proton [cytosol] + Sulfinpyrazone Sulfone Glucuronide [cytosol]

1022. beta-glucuronidase reaction product export Sulfinpyrazone Sulfone, periplasmatic (SPZ_SFNtepp)
   Sulfinpyrazone Sulfone [cytosol] -> Sulfinpyrazone Sulfone [periplasm]

1023. Sulfinpyrazone Sulfone diffusion extracellular to periplasm (SPZ_SFNtex)
   Sulfinpyrazone Sulfone [extracellular space] <-> Sulfinpyrazone Sulfone [periplasm]

1024. beta-glucuronidase reaction product export Sulfinpyrazone, periplasmatic (SPZtepp)
   Sulfinpyrazone [cytosol] -> Sulfinpyrazone [periplasm]

1025. Sulfinpyrazone diffusion extracellular to periplasm (SPZtex)
   Sulfinpyrazone [extracellular space] <-> Sulfinpyrazone [periplasm]

1026. Sitagliptin M3 (Ether Glucuronide Conjugate Of A Hydroxylated Derivative) diffusion extracellular to periplasm (STG_M3tex)
   Sitagliptin M3 (Ether Glucuronide Conjugate Of A Hydroxylated Derivative) [extracellular space] <-> Sitagliptin M3 (Ether Glucuronide Conjugate Of A Hydroxylated Derivative) [periplasm]

1027. Glucuronate transport in via proton symport Sitagliptin M3 (Ether Glucuronide Conjugate Of A Hydroxylated Derivative), periplasm... <Preview truncated at 128 characters> (STG_M3t2pp)
   proton [periplasm] + Sitagliptin M3 (Ether Glucuronide Conjugate Of A Hydroxylated Derivative) [periplasm] -> proton [cytosol] + Sitagliptin M3 (Ether Glucuronide Conjugate Of A Hydroxylated Derivative) [cytosol]

1028. Sitagliptin M4 (N-Carbomyl Glucuronide Conjugate) diffusion extracellular to periplasm (STG_M4tex)
   Sitagliptin M4 (N-Carbomyl Glucuronide Conjugate) [extracellular space] <-> Sitagliptin M4 (N-Carbomyl Glucuronide Conjugate) [periplasm]

1029. Glucuronate transport in via proton symport Sitagliptin M4 (N-Carbomyl Glucuronide Conjugate), periplasmatic (STG_M4t2pp)
   proton [periplasm] + Sitagliptin M4 (N-Carbomyl Glucuronide Conjugate) [periplasm] -> proton [cytosol] + Sitagliptin M4 (N-Carbomyl Glucuronide Conjugate) [cytosol]

1030. beta-glucuronidase reaction product export Sitagliptin, periplasmatic (STGtepp)
   Sitagliptin [cytosol] -> Sitagliptin [periplasm]

1031. Sitagliptin diffusion extracellular to periplasm (STGtex)
   Sitagliptin [extracellular space] <-> Sitagliptin [periplasm]

1032. Stachyose diffusion extracellular to periplasm (STYStex)
   Stachyose [extracellular space] <-> Stachyose [periplasm]

1033. stachyose transport via ABC system (import), periplasmatic (STYSabcpp)
   ATP [cytosol] + Water [cytosol] + Stachyose [periplasm] -> ADP [cytosol] + proton [cytosol] + hydrogenphosphate [cytosol] + Stachyose [cytosol]

1034. Sucrose diffusion extracellular to periplasm (SUCRtex)
   Sucrose [extracellular space] <-> Sucrose [periplasm]

1035. sucrose transport via PEP:Pyr PTS, periplasmatic (SUCptspp)
   Phosphoenolpyruvate [cytosol] + Sucrose [periplasm] -> Pyruvate [cytosol] + Sucrose 6-phosphate [cytosol]

1036. sulfoacetate diffusion extracellular to periplasm (SULFACtex)
   sulfoacetate [extracellular space] <-> sulfoacetate [periplasm]

1037. sulfoacetate transport via ABC system, periplasmatic (SULFACabcpp)
   ATP [cytosol] + Water [cytosol] + sulfoacetate [periplasm] -> ADP [cytosol] + proton [cytosol] + hydrogenphosphate [cytosol] + sulfoacetate [cytosol]

1038. S-4-Hydroxywarfarin Glucuronate diffusion extracellular to periplasm (S_4OH_WARF_GLCtex)
   S-4-Hydroxywarfarin Glucuronate [extracellular space] <-> S-4-Hydroxywarfarin Glucuronate [periplasm]

1039. Glucuronate transport in via proton symport S-4-Hydroxywarfarin Glucuronate, periplasmatic (S_4OH_WARF_GLCt2pp)
   S-4-Hydroxywarfarin Glucuronate [periplasm] + proton [periplasm] -> S-4-Hydroxywarfarin Glucuronate [cytosol] + proton [cytosol]

1040. beta-glucuronidase reaction product export S-4-Hydroxywarfarin, periplasmatic (S_4OH_WARFtepp)
   S-4-Hydroxywarfarin [cytosol] -> S-4-Hydroxywarfarin [periplasm]

1041. S-4-Hydroxywarfarin diffusion extracellular to periplasm (S_4OH_WARFtex)
   S-4-Hydroxywarfarin [extracellular space] <-> S-4-Hydroxywarfarin [periplasm]

1042. S-6-Hydroxywarfarin Glucuronate diffusion extracellular to periplasm (S_6OH_WARF_GLCtex)
   S-6-Hydroxywarfarin Glucuronate [extracellular space] <-> S-6-Hydroxywarfarin Glucuronate [periplasm]

1043. Glucuronate transport in via proton symport S-6-Hydroxywarfarin Glucuronate, periplasmatic (S_6OH_WARF_GLCt2pp)
   S-6-Hydroxywarfarin Glucuronate [periplasm] + proton [periplasm] -> S-6-Hydroxywarfarin Glucuronate [cytosol] + proton [cytosol]

1044. beta-glucuronidase reaction product export S-6-Hydroxywarfarin, periplasmatic (S_6OH_WARFtepp)
   S-6-Hydroxywarfarin [cytosol] -> S-6-Hydroxywarfarin [periplasm]

1045. S-6-Hydroxywarfarin diffusion extracellular to periplasm (S_6OH_WARFtex)
   S-6-Hydroxywarfarin [extracellular space] <-> S-6-Hydroxywarfarin [periplasm]

1046. D-Tagaturonate diffusion extracellular to periplasm (TAGURtex)
   D-Tagaturonate [extracellular space] <-> D-Tagaturonate [periplasm]

1047. D-Tagaturonate transport via ABC system, periplasmatic (TAGURabcpp)
   ATP [cytosol] + Water [cytosol] + D-Tagaturonate [periplasm] -> ADP [cytosol] + proton [cytosol] + hydrogenphosphate [cytosol] + D-Tagaturonate [cytosol]

1048. N-(2-Methyl-3-Chlorophenyl)-Anthranilic Acid diffusion extracellular to periplasm (TATtex)
   N-(2-Methyl-3-Chlorophenyl)-Anthranilic Acid [extracellular space] <-> N-(2-Methyl-3-Chlorophenyl)-Anthranilic Acid [periplasm]

1049. Glucuronate transport in via proton symport N-(2-Methyl-3-Chlorophenyl)-Anthranilic Acid, periplasmatic (TATt2pp)
   proton [periplasm] + N-(2-Methyl-3-Chlorophenyl)-Anthranilic Acid [periplasm] -> proton [cytosol] + N-(2-Methyl-3-Chlorophenyl)-Anthranilic Acid [cytosol]

1050. Taurine diffusion extracellular to periplasm (TAURtex)
   Taurine [extracellular space] <-> Taurine [periplasm]

1051. taurine transport via ABC system, periplasmatic (TAURabcpp), EC 3.6.3.36
   ATP [cytosol] + Water [cytosol] + Taurine [periplasm] -> ADP [cytosol] + proton [cytosol] + hydrogenphosphate [cytosol] + Taurine [cytosol]

1052. Taurocholate diffusion extracellular to periplasm (TCHOLAtex)
   taurocholate [extracellular space] <-> taurocholate [periplasm]

1053. taurochenodeoxycholate diffusion extracellular to periplasm (TDCHOLAtex)
   taurochenodeoxycholate [extracellular space] <-> taurochenodeoxycholate [periplasm]

1054. Taurodeoxycholic acid diffusion extracellular to periplasm (TDECHOLAtex)
   Taurodeoxycholic acid [extracellular space] <-> Taurodeoxycholic acid [periplasm]

1055. Troglitazone Glucuronide diffusion extracellular to periplasm (TGZ_GLCtex)
   Troglitazone Glucuronide [extracellular space] <-> Troglitazone Glucuronide [periplasm]

1056. Glucuronate transport in via proton symport Troglitazone Glucuronide, periplasmatic (TGZ_GLCt2pp)
   proton [periplasm] + Troglitazone Glucuronide [periplasm] -> proton [cytosol] + Troglitazone Glucuronide [cytosol]

1057. beta-glucuronidase reaction product export Troglitazone, periplasmatic (TGZtepp)
   Troglitazone [cytosol] -> Troglitazone [periplasm]

1058. Troglitazone diffusion extracellular to periplasm (TGZtex)
   Troglitazone [extracellular space] <-> Troglitazone [periplasm]

1059. Tetrahydrofolate secretion, periplasmatic (THFtepp)
   5,6,7,8-Tetrahydrofolate [cytosol] -> 5,6,7,8-Tetrahydrofolate [periplasm]

1060. 5,6,7,8-Tetrahydrofolate diffusion extracellular to periplasm (THFtex)
   5,6,7,8-Tetrahydrofolate [extracellular space] <-> 5,6,7,8-Tetrahydrofolate [periplasm]

1061. Thiamin diffusion extracellular to periplasm (THMtex)
   Thiamin [extracellular space] <-> Thiamin [periplasm]

1062. thiamine transport via ABC system, periplasmatic (THMabcpp)
   ATP [cytosol] + Water [cytosol] + Thiamin [periplasm] -> ADP [cytosol] + proton [cytosol] + hydrogenphosphate [cytosol] + Thiamin [cytosol]

1063. Thiamine export via diffusion, periplasmatic (THMtepp)
   Thiamin [cytosol] -> Thiamin [periplasm]

1064. L-threonine diffusion extracellular to periplasm (THR_Ltex)
   L-threonine [extracellular space] <-> L-threonine [periplasm]

1065. L-threonine reversible transport via proton symport, periplasmatic (THRt2rpp)
   proton [periplasm] + L-threonine [periplasm] <-> proton [cytosol] + L-threonine [cytosol]

1066. beta-glucuronidase reaction product export thiomethyl-sulphoxide-conjugate-acetaminophen, periplasmatic (THSACMPtepp)
   thiomethyl-sulphoxide-conjugate-acetaminophen [cytosol] -> thiomethyl-sulphoxide-conjugate-acetaminophen [periplasm]

1067. thiomethyl-sulphoxide-conjugate-acetaminophen diffusion extracellular to periplasm (THSACMPtex)
   thiomethyl-sulphoxide-conjugate-acetaminophen [extracellular space] <-> thiomethyl-sulphoxide-conjugate-acetaminophen [periplasm]

1068. Thymidine diffusion extracellular to periplasm (THYMDtex)
   Thymidine [extracellular space] <-> Thymidine [periplasm]

1069. Thymidine Transport in via Proton Symport Reversible, periplasmatic (THMDt2rpp)
   proton [periplasm] + Thymidine [periplasm] <-> proton [cytosol] + Thymidine [cytosol]

1070. Thymidine Transport in via Sodium Symport, periplasmatic (THMDt4pp)
   Sodium [periplasm] + Thymidine [periplasm] -> Sodium [cytosol] + Thymidine [cytosol]

1071. beta-glucuronidase reaction product export Tolfenamic Acid 1A, periplasmatic (TLF_A_1Atepp)
   Tolfenamic Acid 1A [cytosol] -> Tolfenamic Acid 1A [periplasm]

1072. Tolfenamic Acid 1A diffusion extracellular to periplasm (TLF_A_1Atex)
   Tolfenamic Acid 1A [extracellular space] <-> Tolfenamic Acid 1A [periplasm]

1073. beta-glucuronidase reaction product export Tolfenamic Acid 1B, periplasmatic (TLF_A_1Btepp)
   Tolfenamic Acid 1B [cytosol] -> Tolfenamic Acid 1B [periplasm]

1074. Tolfenamic Acid 1B diffusion extracellular to periplasm (TLF_A_1Btex)
   Tolfenamic Acid 1B [extracellular space] <-> Tolfenamic Acid 1B [periplasm]

1075. beta-glucuronidase reaction product export Tolfenamic Acid 1X, periplasmatic (TLF_A_1Xtepp)
   Tolfenamic Acid 1X [cytosol] -> Tolfenamic Acid 1X [periplasm]

1076. Tolfenamic Acid 1X diffusion extracellular to periplasm (TLF_A_1Xtex)
   Tolfenamic Acid 1X [extracellular space] <-> Tolfenamic Acid 1X [periplasm]

1077. beta-glucuronidase reaction product export Tolfenamic Acid 2A, periplasmatic (TLF_A_2Atepp)
   Tolfenamic Acid 2A [cytosol] -> Tolfenamic Acid 2A [periplasm]

1078. Tolfenamic Acid 2A diffusion extracellular to periplasm (TLF_A_2Atex)
   Tolfenamic Acid 2A [extracellular space] <-> Tolfenamic Acid 2A [periplasm]

1079. beta-glucuronidase reaction product export Tolfenamic Acid 2, periplasmatic (TLF_A_2tepp)
   Tolfenamic Acid 2 [cytosol] -> Tolfenamic Acid 2 [periplasm]

1080. Tolfenamic Acid 2 diffusion extracellular to periplasm (TLF_A_2tex)
   Tolfenamic Acid 2 [extracellular space] <-> Tolfenamic Acid 2 [periplasm]

1081. beta-glucuronidase reaction product export Tolfenamic Acid 3, periplasmatic (TLF_A_3tepp)
   Tolfenamic Acid 3 [cytosol] -> Tolfenamic Acid 3 [periplasm]

1082. Tolfenamic Acid 3 diffusion extracellular to periplasm (TLF_A_3tex)
   Tolfenamic Acid 3 [extracellular space] <-> Tolfenamic Acid 3 [periplasm]

1083. beta-glucuronidase reaction product export Tolfenamic Acid 4, periplasmatic (TLF_A_4tepp)
   Tolfenamic Acid 4 [cytosol] -> Tolfenamic Acid 4 [periplasm]

1084. Tolfenamic Acid 4 diffusion extracellular to periplasm (TLF_A_4tex)
   Tolfenamic Acid 4 [extracellular space] <-> Tolfenamic Acid 4 [periplasm]

1085. N-(2-Hydroxymethyl-3-Chlorophenyl)-Anthranilic Acid  diffusion extracellular to periplasm (TLF_A_M1tex)
   N-(2-Hydroxymethyl-3-Chlorophenyl)-Anthranilic Acid [extracellular space] <-> N-(2-Hydroxymethyl-3-Chlorophenyl)-Anthranilic Acid [periplasm]

1086. Glucuronate transport in via proton symport N-(2-Hydroxymethyl-3-Chlorophenyl)-Anthranilic Acid, periplasmatic (TLF_A_M1t2pp)
   proton [periplasm] + N-(2-Hydroxymethyl-3-Chlorophenyl)-Anthranilic Acid [periplasm] -> proton [cytosol] + N-(2-Hydroxymethyl-3-Chlorophenyl)-Anthranilic Acid [cytosol]

1087. N-(2-Hydroxymethyl-3-Chloro-4-Hydroxyphenyl)-Anthranilic Acid  diffusion extracellular to periplasm (TLF_A_M2tex)
   N-(2-Hydroxymethyl-3-Chloro-4-Hydroxyphenyl)-Anthranilic Acid [extracellular space] <-> N-(2-Hydroxymethyl-3-Chloro-4-Hydroxyphenyl)-Anthranilic Acid [periplasm]

1088. Glucuronate transport in via proton symport N-(2-Hydroxymethyl-3-Chloro-4-Hydroxyphenyl)-Anthranilic Acid, periplasmatic (TLF_A_M2t2pp)
   proton [periplasm] + N-(2-Hydroxymethyl-3-Chloro-4-Hydroxyphenyl)-Anthranilic Acid [periplasm] -> proton [cytosol] + N-(2-Hydroxymethyl-3-Chloro-4-Hydroxyphenyl)-Anthranilic Acid [cytosol]

1089. N-(2-Formyl-3-Chlorophenyl) Anthranilic Acid  diffusion extracellular to periplasm (TLF_A_M3tex)
   N-(2-Formyl-3-Chlorophenyl) Anthranilic Acid [extracellular space] <-> N-(2-Formyl-3-Chlorophenyl) Anthranilic Acid [periplasm]

1090. Glucuronate transport in via proton symport N-(2-Formyl-3-Chlorophenyl) Anthranilic Acid, periplasmatic (TLF_A_M3t2pp)
   proton [periplasm] + N-(2-Formyl-3-Chlorophenyl) Anthranilic Acid [periplasm] -> proton [cytosol] + N-(2-Formyl-3-Chlorophenyl) Anthranilic Acid [cytosol]

1091. Tolfenamic Acid M4A diffusion extracellular to periplasm (TLF_A_M4Atex)
   Tolfenamic Acid M4A [extracellular space] <-> Tolfenamic Acid M4A [periplasm]

1092. Glucuronate transport in via proton symport Tolfenamic Acid M4A, periplasmatic (TLF_A_M4At2pp)
   proton [periplasm] + Tolfenamic Acid M4A [periplasm] -> proton [cytosol] + Tolfenamic Acid M4A [cytosol]

1093. N-(2-Methyl-3- Chloro-4-Hydroxyphenyl)-Anthranilic Acid  diffusion extracellular to periplasm (TLF_A_M4tex)
   N-(2-Methyl-3- Chloro-4-Hydroxyphenyl)-Anthranilic Acid [extracellular space] <-> N-(2-Methyl-3- Chloro-4-Hydroxyphenyl)-Anthranilic Acid [periplasm]

1094. Glucuronate transport in via proton symport N-(2-Methyl-3- Chloro-4-Hydroxyphenyl)-Anthranilic Acid, periplasmatic (TLF_A_M4t2pp)
   proton [periplasm] + N-(2-Methyl-3- Chloro-4-Hydroxyphenyl)-Anthranilic Acid [periplasm] -> proton [cytosol] + N-(2-Methyl-3- Chloro-4-Hydroxyphenyl)-Anthranilic Acid [cytosol]

1095. Tolfenamic Acid M5A diffusion extracellular to periplasm (TLF_A_M5Atex)
   Tolfenamic Acid M5A [extracellular space] <-> Tolfenamic Acid M5A [periplasm]

1096. Glucuronate transport in via proton symport Tolfenamic Acid M5A, periplasmatic (TLF_A_M5At2pp)
   proton [periplasm] + Tolfenamic Acid M5A [periplasm] -> proton [cytosol] + Tolfenamic Acid M5A [cytosol]

1097. Tolfenamic Acid M5B diffusion extracellular to periplasm (TLF_A_M5Btex)
   Tolfenamic Acid M5B [extracellular space] <-> Tolfenamic Acid M5B [periplasm]

1098. Glucuronate transport in via proton symport Tolfenamic Acid M5B, periplasmatic (TLF_A_M5Bt2pp)
   proton [periplasm] + Tolfenamic Acid M5B [periplasm] -> proton [cytosol] + Tolfenamic Acid M5B [cytosol]

1099. N-(2-Methyl-3-Chloro-5-Hydroxyphenyl)-Anthranilic Acid  diffusion extracellular to periplasm (TLF_A_M5tex)
   N-(2-Methyl-3-Chloro-5-Hydroxyphenyl)-Anthranilic Acid [extracellular space] <-> N-(2-Methyl-3-Chloro-5-Hydroxyphenyl)-Anthranilic Acid [periplasm]

1100. Glucuronate transport in via proton symport N-(2-Methyl-3-Chloro-5-Hydroxyphenyl)-Anthranilic Acid, periplasmatic (TLF_A_M5t2pp)
   proton [periplasm] + N-(2-Methyl-3-Chloro-5-Hydroxyphenyl)-Anthranilic Acid [periplasm] -> proton [cytosol] + N-(2-Methyl-3-Chloro-5-Hydroxyphenyl)-Anthranilic Acid [cytosol]

1101. beta-glucuronidase reaction product export N-(2-Methyl-3-Chloro-5-Hydroxyphenyl)-Anthranilic Acid, periplasmatic (TLF_A_M5tepp)
   N-(2-Methyl-3-Chloro-5-Hydroxyphenyl)-Anthranilic Acid [cytosol] -> N-(2-Methyl-3-Chloro-5-Hydroxyphenyl)-Anthranilic Acid [periplasm]

1102. N-(2-Carboxy-3-Chlorophenyl)-Anthranilic Acid  diffusion extracellular to periplasm (TLF_A_M6tex)
   N-(2-Carboxy-3-Chlorophenyl)-Anthranilic Acid [extracellular space] <-> N-(2-Carboxy-3-Chlorophenyl)-Anthranilic Acid [periplasm]

1103. Glucuronate transport in via proton symport N-(2-Carboxy-3-Chlorophenyl)-Anthranilic Acid, periplasmatic (TLF_A_M6t2pp)
   proton [periplasm] + N-(2-Carboxy-3-Chlorophenyl)-Anthranilic Acid [periplasm] -> proton [cytosol] + N-(2-Carboxy-3-Chlorophenyl)-Anthranilic Acid [cytosol]

1104. N-(2-Methyl-3-Chloro-4-Metoxyphenyl)-Anthranilic Acid  diffusion extracellular to periplasm (TLF_A_M9tex)
   N-(2-Methyl-3-Chloro-4-Metoxyphenyl)-Anthranilic Acid [extracellular space] <-> N-(2-Methyl-3-Chloro-4-Metoxyphenyl)-Anthranilic Acid [periplasm]

1105. Glucuronate transport in via proton symport N-(2-Methyl-3-Chloro-4-Metoxyphenyl)-Anthranilic Acid, periplasmatic (TLF_A_M9t2pp)
   proton [periplasm] + N-(2-Methyl-3-Chloro-4-Metoxyphenyl)-Anthranilic Acid [periplasm] -> proton [cytosol] + N-(2-Methyl-3-Chloro-4-Metoxyphenyl)-Anthranilic Acid [cytosol]

1106. beta-glucuronidase reaction product export Tolfenamic Acid, periplasmatic (TLF_Atepp)
   Tolfenamic Acid [cytosol] -> Tolfenamic Acid [periplasm]

1107. Tolfenamic Acid diffusion extracellular to periplasm (TLF_Atex)
   Tolfenamic Acid [extracellular space] <-> Tolfenamic Acid [periplasm]

1108. Telmisartan Glucuronide diffusion extracellular to periplasm (TLMS_GLCtex)
   Telmisartan Glucuronide [extracellular space] <-> Telmisartan Glucuronide [periplasm]

1109. Glucuronate transport in via proton symport Telmisartan Glucuronide, periplasmatic (TLMS_GLCt2pp)
   proton [periplasm] + Telmisartan Glucuronide [periplasm] -> proton [cytosol] + Telmisartan Glucuronide [cytosol]

1110. beta-glucuronidase reaction product export Telmisartan, periplasmatic (TLMStepp)
   Telmisartan [cytosol] -> Telmisartan [periplasm]

1111. Telmisartan diffusion extracellular to periplasm (TLMStex)
   Telmisartan [extracellular space] <-> Telmisartan [periplasm]

1112. beta-glucuronidase reaction product export thiomethyl-conjugate-acetaminophen, periplasmatic (TMACMPtepp)
   thiomethyl-conjugate-acetaminophen [cytosol] -> thiomethyl-conjugate-acetaminophen [periplasm]

1113. thiomethyl-conjugate-acetaminophen diffusion extracellular to periplasm (TMACMPtex)
   thiomethyl-conjugate-acetaminophen [extracellular space] <-> thiomethyl-conjugate-acetaminophen [periplasm]

1114. Trimethylamine N-oxide diffusion extracellular to periplasm (TMAOtex)
   Trimethylamine N-oxide [extracellular space] <-> Trimethylamine N-oxide [periplasm]

1115. trimethylamine diffusion extracellular to periplasm (TMAtex)
   trimethylamine [extracellular space] <-> trimethylamine [periplasm]

1116. Tolcapone N-Acetyl Amino Glucuronide diffusion extracellular to periplasm (TOLCP_AC_GLCtex)
   Tolcapone N-Acetyl Amino Glucuronide [extracellular space] <-> Tolcapone N-Acetyl Amino Glucuronide [periplasm]

1117. Glucuronate transport in via proton symport Tolcapone N-Acetyl Amino Glucuronide, periplasmatic (TOLCP_AC_GLCt2pp)
   proton [periplasm] + Tolcapone N-Acetyl Amino Glucuronide [periplasm] -> proton [cytosol] + Tolcapone N-Acetyl Amino Glucuronide [cytosol]

1118. beta-glucuronidase reaction product export Tolcapone N-Acetyl Amino Metabolite, periplasmatic (TOLCP_ACtepp)
   Tolcapone N-Acetyl Amino Metabolite [cytosol] -> Tolcapone N-Acetyl Amino Metabolite [periplasm]

1119. Tolcapone N-Acetyl Amino Metabolite diffusion extracellular to periplasm (TOLCP_ACtex)
   Tolcapone N-Acetyl Amino Metabolite [extracellular space] <-> Tolcapone N-Acetyl Amino Metabolite [periplasm]

1120. Tolcapone Amine Glucuronide diffusion extracellular to periplasm (TOLCP_AM_GLCtex)
   Tolcapone Amine Glucuronide [extracellular space] <-> Tolcapone Amine Glucuronide [periplasm]

1121. Glucuronate transport in via proton symport Tolcapone Amine Glucuronide, periplasmatic (TOLCP_AM_GLCt2pp)
   proton [periplasm] + Tolcapone Amine Glucuronide [periplasm] -> proton [cytosol] + Tolcapone Amine Glucuronide [cytosol]

1122. beta-glucuronidase reaction product export Tolcapone Amine Derivative, periplasmatic (TOLCP_AMtepp)
   Tolcapone Amine Derivative [cytosol] -> Tolcapone Amine Derivative [periplasm]

1123. Tolcapone Amine Derivative diffusion extracellular to periplasm (TOLCP_AMtex)
   Tolcapone Amine Derivative [extracellular space] <-> Tolcapone Amine Derivative [periplasm]

1124. Tolcapone 3-Beta-D-Glucuronide diffusion extracellular to periplasm (TOLCP_GLCtex)
   Tolcapone 3-Beta-D-Glucuronide [extracellular space] <-> Tolcapone 3-Beta-D-Glucuronide [periplasm]

1125. Glucuronate transport in via proton symport Tolcapone 3-Beta-D-Glucuronide, periplasmatic (TOLCP_GLCt2pp)
   proton [periplasm] + Tolcapone 3-Beta-D-Glucuronide [periplasm] -> proton [cytosol] + Tolcapone 3-Beta-D-Glucuronide [cytosol]

1126. beta-glucuronidase reaction product export Tolcapone?Ñ?è, periplasmatic (TOLCPtepp)
   Tolcapone [cytosol] -> Tolcapone [periplasm]

1127. Tolcapone?Ñ?è diffusion extracellular to periplasm (TOLCPtex)
   Tolcapone [extracellular space] <-> Tolcapone [periplasm]

1128. beta-glucuronidase reaction product export Tempol Hydroxylamine, periplasmatic (TPNOHtepp)
   Tempol Hydroxylamine [cytosol] -> Tempol Hydroxylamine [periplasm]

1129. Tempol Hydroxylamine diffusion extracellular to periplasm (TPNOHtex)
   Tempol Hydroxylamine [extracellular space] <-> Tempol Hydroxylamine [periplasm]

1130. Tempol 1-O-Glucuronide And 4-O-Glucoside diffusion extracellular to periplasm (TPNO_1GLC_4Gtex)
   Tempol 1-O-Glucuronide And 4-O-Glucoside [extracellular space] <-> Tempol 1-O-Glucuronide And 4-O-Glucoside [periplasm]

1131. Glucuronate transport in via proton symport Tempol 1-O-Glucuronide And 4-O-Glucoside, periplasmatic (TPNO_1GLC_4Gt2pp)
   proton [periplasm] + Tempol 1-O-Glucuronide And 4-O-Glucoside [periplasm] -> proton [cytosol] + Tempol 1-O-Glucuronide And 4-O-Glucoside [cytosol]

1132. Tempol 4-O-Glucuronide diffusion extracellular to periplasm (TPNO_4GLCtex)
   Tempol 4-O-Glucuronide [extracellular space] <-> Tempol 4-O-Glucuronide [periplasm]

1133. Glucuronate transport in via proton symport Tempol 4-O-Glucuronide, periplasmatic (TPNO_4GLCt2pp)
   proton [periplasm] + Tempol 4-O-Glucuronide [periplasm] -> proton [cytosol] + Tempol 4-O-Glucuronide [cytosol]

1134. beta-glucuronidase reaction product export Tempol 4-O-Glucoside, periplasmatic (TPNO_4Gtepp)
   Tempol 4-O-Glucoside [cytosol] -> Tempol 4-O-Glucoside [periplasm]

1135. Tempol 4-O-Glucoside diffusion extracellular to periplasm (TPNO_4Gtex)
   Tempol 4-O-Glucoside [extracellular space] <-> Tempol 4-O-Glucoside [periplasm]

1136. Trehalose diffusion extracellular to periplasm (TREtex)
   Trehalose [extracellular space] <-> Trehalose [periplasm]

1137. trehalose transport via PEP:Pyr PTS, periplasmatic (TREptspp), EC 2.7.1.69
   Phosphoenolpyruvate [cytosol] + Trehalose [periplasm] -> Pyruvate [cytosol] + alpha,alpha-Trehalose 6-phosphate [cytosol]

1138. L-tryptophan diffusion extracellular to periplasm (TRP_Ltex)
   L-tryptophan [extracellular space] <-> L-tryptophan [periplasm]

1139. L-tryptophan reversible transport via proton symport, periplasmatic (TRPt2rpp)
   proton [periplasm] + L-tryptophan [periplasm] <-> proton [cytosol] + L-tryptophan [cytosol]

1140. thiomethyl-sulphoxide-acetaminophen-glucuronide diffusion extracellular to periplasm (TSACMGLUCtex)
   thiomethyl-sulphoxide-acetaminophen-glucuronide [extracellular space] <-> thiomethyl-sulphoxide-acetaminophen-glucuronide [periplasm]

1141. Glucuronate transport in via proton symport thiomethyl-sulphoxide-acetaminophen-glucuronide, periplasmatic (TSACMGLUCt2pp)
   proton [periplasm] + thiomethyl-sulphoxide-acetaminophen-glucuronide [periplasm] -> proton [cytosol] + thiomethyl-sulphoxide-acetaminophen-glucuronide [cytosol]

1142. thiosulfate(2-) diffusion extracellular to periplasm (TSULtex)
   thiosulfate(2-) [extracellular space] <-> thiosulfate(2-) [periplasm]

1143. thiosulfate transport via ABC system, periplasmatic (TSULabcpp), EC 3.6.3.25
   ATP [cytosol] + Water [cytosol] + thiosulfate(2-) [periplasm] -> ADP [cytosol] + proton [cytosol] + hydrogenphosphate [cytosol] + thiosulfate(2-) [cytosol]

1144. tetradecanoate (n-C14:0) diffusion extracellular to periplasm (TTDCAtex)
   tetradecanoate (n-C14:0) [extracellular space] <-> tetradecanoate (n-C14:0) [periplasm]

1145. Tetradecanoate transport via proton symport, periplasmatic (TTDCAt2pp)
   proton [periplasm] + tetradecanoate (n-C14:0) [periplasm] -> proton [cytosol] + tetradecanoate (n-C14:0) [cytosol]

1146. L-tyrosine diffusion extracellular to periplasm (TYR_Ltex)
   L-tyrosine [extracellular space] <-> L-tyrosine [periplasm]

1147. L-tyrosine reversible transport via proton symport, periplasmatic (TYRt2rpp)
   proton [periplasm] + L-tyrosine [periplasm] <-> proton [cytosol] + L-tyrosine [cytosol]

1148. uracil diffusion extracellular to periplasm (URAtex)
   uracil [extracellular space] <-> uracil [periplasm]

1149. uracil transport in via proton symport, periplasmatic (URAt2pp)
   proton [periplasm] + uracil [periplasm] -> proton [cytosol] + uracil [cytosol]

1150. Uridine diffusion extracellular to periplasm (URItex)
   Uridine [extracellular space] <-> Uridine [periplasm]

1151. Uridine Transport in via Proton Symport Reversible, periplasmatic (URIt2rpp)
   proton [periplasm] + Uridine [periplasm] <-> proton [cytosol] + Uridine [cytosol]

1152. Uridine Transport in via Sodium Symport, periplasmatic (URIt4pp)
   Sodium [periplasm] + Uridine [periplasm] -> Sodium [cytosol] + Uridine [cytosol]

1153. L-valine diffusion extracellular to periplasm (VAL_Ltex)
   L-valine [extracellular space] <-> L-valine [periplasm]

1154. L-valine transport via ABC system, periplasmatic (VALabcpp)
   ATP [cytosol] + Water [cytosol] + L-valine [periplasm] -> ADP [cytosol] + proton [cytosol] + hydrogenphosphate [cytosol] + L-valine [cytosol]

1155. L-valine reversible transport via proton symport, periplasmatic (VALt2rpp)
   proton [periplasm] + L-valine [periplasm] <-> proton [cytosol] + L-valine [cytosol]

1156. Xanthine diffusion extracellular to periplasm (XANtex)
   Xanthine [extracellular space] <-> Xanthine [periplasm]

1157. xanthine transport in via proton symport, periplasmatic (XANt2pp)
   proton [periplasm] + Xanthine [periplasm] -> proton [cytosol] + Xanthine [cytosol]

1158. xanthosine diffusion extracellular to periplasm (XTSNtex)
   xanthosine [extracellular space] <-> xanthosine [periplasm]

1159. Xanthosine transport via proton symport (periplasm), periplasmatic (XTSNt2rpp)
   proton [periplasm] + xanthosine [periplasm] <-> proton [cytosol] + xanthosine [cytosol]

1160. aldehydo-D-xylose diffusion extracellular to periplasm (XYL_Dtex)
   aldehydo-D-xylose [extracellular space] <-> aldehydo-D-xylose [periplasm]

1161. D-xylose transport via ABC system, periplasmatic (XYLabcpp)
   ATP [cytosol] + Water [cytosol] + aldehydo-D-xylose [periplasm] -> ADP [cytosol] + proton [cytosol] + hydrogenphosphate [cytosol] + aldehydo-D-xylose [cytosol]

1162. D-Xylose Reversible Transport, periplasmatic (XYLtpp)
   aldehydo-D-xylose [periplasm] <-> aldehydo-D-xylose [cytosol]

1163. Zinc diffusion extracellular to periplasm (ZN2tex)
   Zinc [extracellular space] <-> Zinc [periplasm]

1164. zinc transport via ABC system, periplasmatic (ZNabcpp), EC 3.6.3.5
   ATP [cytosol] + Water [cytosol] + Zinc [periplasm] -> ADP [cytosol] + proton [cytosol] + hydrogenphosphate [cytosol] + Zinc [cytosol]